4 hydroxyphenylacetate catabolism in Enterococcus gilvus ATCC BAA 350
Subsystem of EMBL GEMs Enterococcus gilvus ATCC BAA 350, a genome-scale metabolic model of Enterococcus gilvus ATCC BAA 350. It holds 4 reactions and 1 gene.
The model file names no subsystems; reactions are grouped by the subsystem or pathway that their identifiers have in BiGG, VMH, KEGG or MetaCyc, so a group may be only a fragment of its pathway.

- FADH2 + O2 + 4-Hydroxyphenylacetate -> FAD + H2O + 3-4-Dihydroxyphenylacetate in the cytosol. 4 hydroxyphenylacetate 3 monooxygenase FADH2 (EC 1.14.14.9), no gene assigned.
- O2 + 3-4-Dihydroxyphenylacetate -> H+ + 2-Hydroxy-5-carboxymethylmuconate-Semialdehyde in the cytosol. 3 4 dihydroxyphenylacetate 2 3 dioxygenase (EC 1.13.11.15), no gene assigned.
- H2O + NAD+ + 2-Hydroxy-5-carboxymethylmuconate-Semialdehyde -> 2 H+ + NADH + 5-Carboxymethyl-2-hydroxymuconate in the cytosol. 4 carboxy 2 hydroxymuconate 6 semialdehyde dehydrogenase (EC 1.2.1.60), encoded by WP_010781820.1.
- 5-Carboxymethyl-2-hydroxymuconate -> 5-Carboxy-2-oxohept-3-enedioate in the cytosol. 5 carboxymethyl 2 hydroxymuconate delta isomerase (EC 5.3.3.10), no gene assigned.